Pentose phosphate pathway - Bacillus sp. SD-4
KEGG pathway basd00030
Organism: Bacillus sp. SD-4 (Prokaryotes > Bacteria > Bacilli > Bacillus)
Projected from a reference pathway through KEGG orthologs, so not all of it need apply to this organism.
Class: Metabolism > Carbohydrate metabolism

The pentose phosphate pathway is a process of glucose turnover that produces NADPH as reducing equivalents and pentoses as essential parts of nucleotides. There are two different phases in the pathway. One is irreversible oxidative phase in which glucose-6P is converted to ribulose-5P by oxidative decarboxylation, and NADPH is generated. The other is reversible non-oxidative phase in which phosphorylated sugars are interconverted to generate xylulose-5P, ribulose-5P, and ribose-5P. Phosphoribosyl pyrophosphate (PRPP) formed from ribose-5P is an activated compound used in the biosynthesis of histidine and purine/pyrimidine nucleotides. This pathway map also shows the Entner-Doudoroff pathway where 6-P-gluconate is dehydrated and then cleaved into pyruvate and glyceraldehyde-3P.

## Pentose phosphate pathway (Pentose phosphate cycle) (module M00004, complete in this genome)
(1) beta-D-Glucose 6-phosphate => D-Glucono-1,5-lactone 6-phosphate. beta-D-Glucose 6-phosphate + NADP+ <=> D-Glucono-1,5-lactone 6-phosphate + NADPH + H+ (R02736, EC 1.1.1.363, 1.1.1.49). Catalysed by glucose-6-phosphate 1-dehydrogenase: zwf (LCG60_06115). Alternatively: beta-D-Glucose 6-phosphate + NAD+ <=> D-Glucono-1,5-lactone 6-phosphate + NADH + H+ (R10907, EC 1.1.1.363). Catalysed by glucose-6-phosphate 1-dehydrogenase: zwf.
(2) D-Glucono-1,5-lactone 6-phosphate => 6-Phospho-D-gluconate. D-Glucono-1,5-lactone 6-phosphate + H2O <=> 6-Phospho-D-gluconate (R02035, EC 3.1.1.31). Catalysed by 6-phosphogluconolactonase: LCG60_06145.
(3) 6-Phospho-D-gluconate => D-Ribulose 5-phosphate. 6-Phospho-D-gluconate + NADP+ <=> D-Ribulose 5-phosphate + CO2 + NADPH + H+ (R01528, EC 1.1.1.44). Catalysed by 6-phosphogluconate dehydrogenase: gnd (LCG60_06125), gndA (LCG60_23950). Alternatively: 6-Phospho-D-gluconate + NAD+ <=> D-Ribulose 5-phosphate + CO2 + NADH + H+ (R10221, EC 1.1.1.343). Catalysed by 6-phosphogluconate dehydrogenase: gnd, gndA.
(4) D-Ribulose 5-phosphate <=> D-Xylulose 5-phosphate (R01529, EC 5.1.3.1). Catalysed by ribulose-phosphate 3-epimerase: rpe (LCG60_00400).
(5) From the product of step 3: D-Ribulose 5-phosphate <=> D-Ribose 5-phosphate. D-Ribose 5-phosphate <=> D-Ribulose 5-phosphate (R01056, EC 5.3.1.6). Catalysed by ribose 5-phosphate isomerase A: rpiA (LCG60_08885); ribose 5-phosphate isomerase B: rpiB (LCG60_24810).
(6) D-Ribose 5-phosphate + D-Xylulose 5-phosphate <=> Sedoheptulose 7-phosphate + D-Glyceraldehyde 3-phosphate. Sedoheptulose 7-phosphate + D-Glyceraldehyde 3-phosphate <=> D-Ribose 5-phosphate + D-Xylulose 5-phosphate (R01641, EC 2.2.1.1). Catalysed by transketolase: tkt (LCG60_06120), tkt (LCG60_19260).
(7) Sedoheptulose 7-phosphate + D-Glyceraldehyde 3-phosphate <=> D-Erythrose 4-phosphate + D-Fructose 6-phosphate (R08575, EC 2.2.1.2). Catalysed by transaldolase: fsa (LCG60_06130), fsa (LCG60_20425).
(8) D-Erythrose 4-phosphate + D-Xylulose 5-phosphate <=> D-Fructose 6-phosphate + D-Glyceraldehyde 3-phosphate. D-Fructose 6-phosphate + D-Glyceraldehyde 3-phosphate <=> D-Erythrose 4-phosphate + D-Xylulose 5-phosphate (R01067, EC 2.2.1.1). Catalysed by transketolase: tkt.
(9) D-Fructose 6-phosphate <=> alpha-D-Glucose 6-phosphate. alpha-D-Glucose 6-phosphate <=> D-Fructose 6-phosphate (R13199, EC 5.3.1.9). Catalysed by glucose-6-phosphate isomerase: LCG60_17570.
(10) alpha-D-Glucose 6-phosphate <=> beta-D-Glucose 6-phosphate (R02739, EC 5.3.1.9). Catalysed by glucose-6-phosphate isomerase: LCG60_17570.

## Formaldehyde assimilation, ribulose monophosphate pathway (module M00345, partly present)
(1) D-Ribulose 5-phosphate + Formaldehyde <=> D-arabino-Hex-3-ulose 6-phosphate. Reaction R05338. No gene is listed for this step.
(2) D-arabino-Hex-3-ulose 6-phosphate <=> D-Fructose 6-phosphate. Reaction R05339. No gene is listed for this step.
(3) D-Fructose 6-phosphate => D-Fructose 1,6-bisphosphate. ATP + D-Fructose 6-phosphate <=> ADP + D-Fructose 1,6-bisphosphate (R00756, EC 2.7.1.11). Catalysed by 6-phosphofructokinase 1: pfkA (LCG60_04000).
(4) D-Fructose 1,6-bisphosphate <=> D-Glyceraldehyde 3-phosphate. D-Fructose 1,6-bisphosphate <=> Glycerone phosphate + D-Glyceraldehyde 3-phosphate (R01068, EC 4.1.2.13). Catalysed by fructose-bisphosphate aldolase, class II: LCG60_10255, LCG60_24895.

## Further reactions
* D-Ribose 5-phosphate <=> 5-Phospho-alpha-D-ribose 1-diphosphate. ATP + D-Ribose 5-phosphate <=> AMP + 5-Phospho-alpha-D-ribose 1-diphosphate (R01049, EC 2.7.6.1). Catalysed by ribose-phosphate pyrophosphokinase: LCG60_26790.
* 2-Dehydro-3-deoxy-D-gluconate => 2-Dehydro-3-deoxy-6-phospho-D-gluconate. ATP + 2-Dehydro-3-deoxy-D-gluconate <=> ADP + 2-Dehydro-3-deoxy-6-phospho-D-gluconate (R01541, EC 2.7.1.45). Catalysed by 2-dehydro-3-deoxygluconokinase: LCG60_05265.
* D-Glyceraldehyde 3-phosphate => 3-Phospho-D-glycerate. D-Glyceraldehyde 3-phosphate + NADP+ + H2O <=> 3-Phospho-D-glycerate + NADPH + H+ (R01058, EC 1.2.1.9). Catalysed by glyceraldehyde-3-phosphate dehydrogenase (NADP+): gapN (LCG60_16905).
* D-Fructose 1,6-bisphosphate => D-Fructose 6-phosphate. D-Fructose 1,6-bisphosphate + H2O <=> D-Fructose 6-phosphate + Orthophosphate (R00762, EC 3.1.3.11). Catalysed by fructose-1,6-bisphosphatase II: glpX (LCG60_17945), glpX (LCG60_24885).
* alpha-D-Glucose 6-phosphate <=> beta-D-Fructose 6-phosphate (R02740, EC 5.3.1.9). Catalysed by glucose-6-phosphate isomerase: LCG60_17570.
* D-Gluconic acid => 6-Phospho-D-gluconate. ATP + D-Gluconic acid <=> ADP + 6-Phospho-D-gluconate (R01737, EC 2.7.1.12). Catalysed by gluconokinase: gntK (LCG60_06140), gntK (LCG60_23960).
* D-Gluconic acid <=> 2-Keto-D-gluconic acid. D-Gluconic acid + NADP+ <=> 2-Keto-D-gluconic acid + NADPH + H+ (R01739, EC 1.1.1.215). Catalysed by glyoxylate/hydroxypyruvate/2-ketogluconate reductase: LCG60_17595.
* D-Ribose <=> D-Ribose 5-phosphate. ATP + D-Ribose <=> ADP + D-Ribose 5-phosphate (R01051, EC 2.7.1.15). Catalysed by ribokinase: rbsK (LCG60_20450).
* alpha-D-Ribose 1-phosphate <=> D-Ribose 5-phosphate (R01057, EC 5.4.2.2, 5.4.2.7). Catalysed by phosphoglucomutase: LCG60_17715; phosphopentomutase: deoB (LCG60_01555).
* beta-D-Glucose <=> D-Glucono-1,5-lactone. beta-D-Glucose + NAD+ <=> D-Glucono-1,5-lactone + NADH + H+ (R01520, EC 1.1.1.47). Catalysed by glucose 1-dehydrogenase: LCG60_04610.
* beta-D-Glucose <=> D-Glucono-1,5-lactone. beta-D-Glucose + NADP+ <=> D-Glucono-1,5-lactone + NADPH + H+ (R01521, EC 1.1.1.47). Catalysed by glucose 1-dehydrogenase: LCG60_04610.
* 2-Deoxy-D-ribose 1-phosphate <=> 2-Deoxy-D-ribose 5-phosphate (R02749, EC 5.4.2.7). Catalysed by phosphopentomutase: deoB.
* 2-Deoxy-D-ribose 5-phosphate <=> D-Glyceraldehyde 3-phosphate. 2-Deoxy-D-ribose 5-phosphate <=> D-Glyceraldehyde 3-phosphate + Acetaldehyde (R01066, EC 4.1.2.4). Catalysed by deoxyribose-phosphate aldolase: deoC (LCG60_13165).
* Deoxyribose <=> 2-Deoxy-D-ribose 5-phosphate. 2-Deoxy-D-ribose 5-phosphate + ADP <=> Deoxyribose + ATP (R02750, EC 2.7.1.15). Catalysed by ribokinase: rbsK.

## Modules complete in this genome
* Pentose phosphate pathway (Pentose phosphate cycle) (M00004)
* PRPP biosynthesis, ribose-5P => PRPP (M00005)
* Pentose phosphate pathway, oxidative phase, glucose-6P => ribulose-5P (M00006)
* Pentose phosphate pathway, non-oxidative phase, fructose-6P => ribose-5P (M00007)
